iML1515_plus_SACA (klamt-lab/SACA_calculations): Cofactor and Prosthetic Group Biosynthesis (part 2 of 2)
Organism: Escherichia coli str. K-12 substr. MG1655
221 reactions and 172 genes.
The model file names no subsystems; reactions are grouped by the subsystem or pathway that their identifiers have in BiGG, VMH, KEGG or MetaCyc, so a group may be only a fragment of its pathway.

111. Bis-molybdopterin guanine dinucleotide synthase (BMOGDS2)
   Bis-molybdopterin mono-guanine dinucleotide + GTP + H+ → Bis-molybdopterin guanine dinucleotide + Diphosphate  (cytosol)
   Genes: mobA
   MetaNetX MNXR96316

112. Tungsten bispterin cofactor synthase (BWCOS)
   Adenylated molybdopterin + Tungsten binding cofactor → AMP + Tungsten bispterin cofactor + Copper  (cytosol)
   Genes: moeA
   MetaNetX MNXR138151

113. Tungsten bispterin guanine dinucleotide synthase (single GDP) (BWCOGDS1)
   Tungsten bispterin cofactor + GTP + H+ → Tungsten bispterin cofactor mono-guanine dinucleotide + Diphosphate  (cytosol)
   Genes: mobA
   MetaNetX MNXR96356

114. Tungsten bispterin guanine dinucleotide synthase (BWCOGDS2)
   Tungsten bispterin cofactor mono-guanine dinucleotide + GTP + H+ → Tungsten bispterin cofactor guanine dinucleotide + Diphosphate  (cytosol)
   Genes: mobA
   MetaNetX MNXR96357

115. Tungsten pterin cofactor synthase (WCOS)
   2 H+ + Adenylated molybdopterin + Tungstate → AMP + Copper + H2O + Tungsten binding cofactor  (cytosol)
   Genes: moeA
   MetaNetX MNXR138920

116. Molybdenum cofactor synthase (MOCOS)
   2 H+ + Molybdate + Adenylated molybdopterin → AMP + Copper + H2O + Molybdenum cofactor  (cytosol)
   Genes: moeA
   MetaNetX MNXR138626

117. Molybdopterin guanine dinucleotide synthase (MOGDS)
   GTP + H+ + Molybdenum cofactor → Molybdopterin guanine dinucleotide + Diphosphate  (cytosol)
   Genes: mobA
   MetaNetX MNXR138629

118. Molybdopterin cytidine dinucleotide synthase (MOCDS)
   CTP + H+ + Molybdenum cofactor → Molybdopterin cytosine dinucleotide + Diphosphate  (cytosol)
   Genes: mocA
   MetaNetX MNXR138625

119. 2-succinyl-5-enolpyruvyl-6-hydroxy-3-cyclohexene-1-carboxylate synthase (SEPHCHCS), EC 2.2.1.9
   2-Oxoglutarate + H+ + Isochorismate → 2-succinyl-5-enolpyruvyl-6-hydroxy-3-cyclohexene-1-carboxylate + CO2  (cytosol)
   Genes: menD
   Rhea ['25593', '25596', '25595', '25594']; KEGG R08165; MetaNetX MNXR104329

120. 2-succinyl-6-hydroxy-2,4-cyclohexadiene 1-carboxylate synthase (SHCHCS3), EC 4.2.99.20
   2-succinyl-5-enolpyruvyl-6-hydroxy-3-cyclohexene-1-carboxylate → 2-Succinyl-6-hydroxy-2,4-cyclohexadiene-1-carboxylate + Pyruvate  (cytosol)
   Genes: menH
   Rhea ['25598', '25600', '25599', '25597']; KEGG R08166; MetaNetX MNXR111742

121. O-succinylbenzoate-CoA synthase (SUCBZS), EC 4.2.1.113
   2-Succinyl-6-hydroxy-2,4-cyclohexadiene-1-carboxylate → H2O + O-Succinylbenzoate  (cytosol)
   Genes: menC
   Rhea ['10196', '10199', '10198', '10197']; KEGG R04031; MetaNetX MNXR108605

122. O-succinylbenzoate-CoA ligase (SUCBZL), EC 6.2.1.26
   ATP + CoA + O-Succinylbenzoate → AMP + Diphosphate + O-Succinylbenzoyl-CoA  (cytosol)
   Genes: menE
   Rhea ['17012', '17011', '17009', '17010']; KEGG R04030; MetaNetX MNXR104612

123. 1,4-dihydroxy-2-napthoyl-CoA synthase (DHNCOAS)
   H+ + O-Succinylbenzoyl-CoA → 1,4-dihydroxy-2-napthoyl-CoA + H2O  (cytosol)
   Genes: menB
   MetaNetX MNXR97412

124. 1,4-dihydroxy-2-napthoyl-CoA thioesterase (DHNCOAT)
   1,4-dihydroxy-2-napthoyl-CoA + H2O → CoA + 1,4-Dihydroxy-2-naphthoate + H+  (cytosol)
   Genes: menI
   MetaNetX MNXR97413

125. Isochorismate synthase (ICHORS_copy1), EC 5.4.4.2
   Chorismate → Isochorismate  (cytosol)
   Genes: entC
   Rhea ['18986', '18985', '18988', '18987']; KEGG R01717; MetaNetX MNXR100784

126. GTP cyclohydrolase II (25drapp) (GTPCII2), EC 3.5.4.25
   GTP + 3 H2O → 2,5-Diamino-6-(ribosylamino)-4-(3H)-pyrimidinone 5'-phosphate + Formate + 2 H+ + Diphosphate  (cytosol)
   Genes: ribA
   Rhea ['23707', '23705', '23706', '23704']; KEGG R00425; MetaNetX MNXR100455

127. Diaminohydroxyphosphoribosylaminopryrimidine deaminase (25drapp) (DHPPDA2), EC 3.5.4.26
   2,5-Diamino-6-(ribosylamino)-4-(3H)-pyrimidinone 5'-phosphate + H2O + H+ → 5-Amino-6-(5'-phosphoribosylamino)uracil + Ammonium  (cytosol)
   Genes: ribD
   Rhea ['21871', '21869', '21868', '21870']; KEGG R03459; MetaNetX MNXR97435

128. 5-amino-6-(5-phosphoribosylamino)uracil reductase (APRAUR), EC 1.1.1.193
   5-Amino-6-(5'-phosphoribosylamino)uracil + H+ + NADPH → 5-Amino-6-(5'-phosphoribitylamino)uracil + NADP+  (cytosol)
   Genes: ribD
   Rhea ['17848', '17846', '17847', '17845']; KEGG R03458; MetaNetX MNXR95898

129. Pyrimidine phosphatase (PMDPHT), EC 3.1.3.104, 3.1.3.-
   5-Amino-6-(5'-phosphoribitylamino)uracil + H2O → 4-(1-D-Ribitylamino)-5-aminouracil + Phosphate  (cytosol)
   Genes: yigB
   Rhea ['25197', '25200', '25198', '25199']; KEGG R07280; MetaNetX MNXR96145

130. 4-amino-4-deoxychorismate synthase (ADCS), EC 2.6.1.85
   Chorismate + L-Glutamine → 4-amino-4-deoxychorismate + L-Glutamate  (cytosol)
   Genes: pabB and pabA
   Rhea ['11672', '11675', '11673', '11674']; KEGG R01716; MetaNetX MNXR95440

131. 4-aminobenzoate synthase (ADCL), EC 4.1.3.38
   4-amino-4-deoxychorismate → 4-Aminobenzoate + H+ + Pyruvate  (cytosol)
   Genes: ubiC
   Rhea ['16201', '16203', '16204', '16202']; KEGG R05553; MetaNetX MNXR95436

132. Dihydropteroate synthase (DHPS2), EC 2.5.1.15
   4-Aminobenzoate + 6-hydroxymethyl-dihydropterin pyrophosphate → Dihydropteroate + Diphosphate  (cytosol)
   Genes: folP
   Rhea ['19950', '19949', '19952', '19951']; KEGG R03067; MetaNetX MNXR140085

133. Dihydrofolate synthase (DHFS), EC 6.3.2.12, 6.3.2.17
   ATP + Dihydropteroate + L-Glutamate → ADP + 7,8-Dihydrofolate + H+ + Phosphate  (cytosol)
   Genes: folC
   Rhea ['23585', '23587', '23584', '23586']; KEGG R02237; MetaNetX MNXR140043

134. Dihydrofolate reductase (DHFR), EC 1.5.1.3
   7,8-Dihydrofolate + H+ + NADPH ⇌ NADP+ + 5,6,7,8-Tetrahydrofolate  (cytosol)
   Genes: folA
   Rhea ['15010', '15009', '15012', '15011']; KEGG R00939; MetaNetX MNXR97401

135. P-aminobenzoyl-glutamate hydrolase (4ABZGLUH)
   4-aminobenzoyl-glutamate + H2O ⇌ 4-Aminobenzoate + L-Glutamate  (cytosol)
   Genes: abgB and abgA

136. Glutamyl-tRNA synthetase (GLUTRS), EC 6.1.1.17, 6.1.1.24
   ATP + L-Glutamate + TRNA (Glu) → AMP + L-Glutamyl-tRNA(Glu) + Diphosphate  (cytosol)
   Genes: gltX
   KEGG R05578; MetaNetX MNXR100295

137. Glutamyl-tRNA reductase (GLUTRR), EC 1.2.1.70
   L-Glutamyl-tRNA(Glu) + H+ + NADPH → L-Glutamate 1-semialdehyde + NADP+ + TRNA (Glu)  (cytosol)
   Genes: hemA
   KEGG R04109; MetaNetX MNXR100294

138. Glutamate-1-semialdehyde aminotransferase (G1SAT), EC 5.4.3.8
   L-Glutamate 1-semialdehyde ⇌ 5-Amino-4-oxopentanoate  (cytosol)
   Genes: hemL
   Rhea ['14265', '14267', '14268', '14266']; KEGG R02272; MetaNetX MNXR99850

139. Porphobilinogen synthase (PPBNGS), EC 4.2.1.24
   2 5-Amino-4-oxopentanoate → 2 H2O + H+ + Porphobilinogen  (cytosol)
   Genes: hemB
   Rhea ['24064', '24066', '24067', '24065']; KEGG R00036; MetaNetX MNXR103095

140. Hydroxymethylbilane synthase (HMBS), EC 2.5.1.61, 4.3.1.8
   H2O + 4 Porphobilinogen → Hydroxymethylbilane + 4 Ammonium  (cytosol)
   Genes: hemC
   Rhea ['13187', '13186', '13185', '13188']; KEGG R00084; MetaNetX MNXR100658

141. Uroporphyrinogen-III synthase (UPP3S), EC 4.2.1.75
   Hydroxymethylbilane → H2O + Uroporphyrinogen III  (cytosol)
   Genes: hemD
   Rhea ['18966', '18968', '18965', '18967']; KEGG R03165; MetaNetX MNXR105139

142. Uroporphyrinogen decarboxylase (uroporphyrinogen III) (UPPDC1), EC 4.1.1.37
   4 H+ + Uroporphyrinogen III → 4 CO2 + Coproporphyrinogen III  (cytosol)
   Genes: hemE
   Rhea ['19868', '19865', '19867', '19866']; KEGG R03197; MetaNetX MNXR105140

143. Coproporphyrinogen oxidase (O2 required) (CPPPGO), EC 1.3.3.3
   Coproporphyrinogen III + 2 H+ + O2 → 2 CO2 + 2 H2O + Protoporphyrinogen IX  (cytosol)
   Genes: hemF
   Rhea ['18257', '18258', '18259', '18260']; KEGG R03220; MetaNetX MNXR96880

144. Protoporphyrinogen oxidase (aerobic) (PPPGO), EC 1.3.3.4
   1.5 O2 + Protoporphyrinogen IX → 3 H2O + Protoporphyrin  (cytosol)
   Genes: hemG
   MetaNetX MNXR103128

145. Protoporphyrinogen oxidase (anaerobic) (PPPGO3), EC 1.3.3.4
   3 Fumarate + Protoporphyrinogen IX → Protoporphyrin + 3 Succinate  (cytosol)
   Genes: hemG
   MetaNetX MNXR103130

146. Oxygen Independent coproporphyrinogen-III oxidase (CPPPGO2), EC 1.3.98.3, 1.3.99.22
   2 S-Adenosyl-L-methionine + Coproporphyrinogen III → 2 CO2 + 2 5'-Deoxyadenosine + 2 L-Methionine + Protoporphyrinogen IX  (cytosol)
   Genes: hemN
   Rhea ['15425', '15427', '15428', '15426']; KEGG R06895; MetaNetX MNXR96881

147. Uroporphyrinogen methyltransferase (UPP3MT), EC 2.1.1.107
   2 S-Adenosyl-L-methionine + Uroporphyrinogen III → 2 S-Adenosyl-L-homocysteine + Dihydrosirohydrochlorin + H+  (cytosol)
   Genes: cysG
   Rhea ['32462', '32461', '32459', '32460']; KEGG R03194; MetaNetX MNXR105137

148. Sirohydrochlorin dehydrogenase (NAD) (SHCHD2), EC 1.3.1.76
   Dihydrosirohydrochlorin + NAD+ → H+ + NADH + Sirohydrochlorin  (cytosol)
   Genes: cysG
   Rhea ['15613', '15614', '15615', '15616']; KEGG R03947; MetaNetX MNXR104373

149. O-Phospho-4-hydroxy-L-threonine:2-oxoglutarate aminotransferase (OHPBAT), EC 2.6.1.52
   L-Glutamate + 2-Oxo-3-hydroxy-4-phosphobutanoate ⇌ 2-Oxoglutarate + O-Phospho-4-hydroxy-L-threonine  (cytosol)
   Genes: serC
   Rhea ['16576', '16575', '16574', '16573']; KEGG R05085; MetaNetX MNXR102169

150. Gamma-glutamylcysteine synthetase (GLUCYS), EC 6.3.2.2
   ATP + L-Cysteine + L-Glutamate → ADP + Gamma-L-Glutamyl-L-cysteine + H+ + Phosphate  (cytosol)
   Genes: gshA
   Rhea ['13285', '13287', '13286', '13288']; KEGG R00894; MetaNetX MNXR100074

151. Glutathione synthetase (GTHS), EC 6.3.2.3
   ATP + Gamma-L-Glutamyl-L-cysteine + Glycine → ADP + Reduced glutathione + H+ + Phosphate  (cytosol)
   Genes: gshB
   Rhea ['13558', '13557', '13560', '13559']; KEGG R00497; MetaNetX MNXR100450

152. FAD reductase (FADRx), EC 1.5.1.37, 1.5.1.36, 1.5.1.45
   FAD + H+ + NADH → FADH2 + NAD+  (cytosol)
   Genes: fre
   Rhea ['30150', '30149', '30147', '30148']; KEGG R09748; MetaNetX MNXR99215

153. GTP diphosphokinase (GTPDPK), EC 2.7.6.5
   ATP + GTP → AMP + Guanosine 3'-diphosphate 5'-triphosphate + H+  (cytosol)
   Genes: relA
   Rhea ['22091', '22089', '22088', '22090']; KEGG R00429; MetaNetX MNXR100457

154. Guanosine-5'-triphosphate,3'-diphosphate diphosphatase (GTPDPDP), EC 3.6.1.40, 3.6.1.11
   Guanosine 3'-diphosphate 5'-triphosphate + H2O → H+ + Phosphate + Guanosine 3',5'-bis(diphosphate)  (cytosol)
   Genes: gpp
   Rhea ['13074', '13073', '13075', '13076']; KEGG R03409; MetaNetX MNXR100099

155. Guanosine-3',5'-bis(diphosphate) 3'-diphosphatase (PPGPPDP), EC 3.1.7.2
   H2O + Guanosine 3',5'-bis(diphosphate) → GDP + Diphosphate  (cytosol)
   Genes: spoT
   Rhea ['14254', '14255', '14256', '14253']; KEGG R00336; MetaNetX MNXR103109

156. Guanosine 3'-diphosphate 5'-triphosphate 3'-diphosphatase (GDPTPDP), EC 3.1.7.2
   Guanosine 3'-diphosphate 5'-triphosphate + H2O → GTP + Diphosphate  (cytosol)
   Genes: spoT
   Rhea ['33058', '33057', '33056', '33055']; MetaNetX MNXR100094

157. NAD nucleosidase (NADN), EC 3.5.1.-, 3.2.2.5, 3.2.2.6
   H2O + NAD+ → ADPribose + H+ + Nicotinamide  (cytosol)
   Rhea ['16304', '16302', '16303', '16301']; KEGG R00102; MetaNetX MNXR101888

158. Hydroxyethylthiazole kinase (HETZK), EC 2.7.1.50
   4-Methyl-5-(2-hydroxyethyl)-thiazole + ATP → 4-Methyl-5-(2-phosphoethyl)-thiazole + ADP + H+  (cytosol)
   Genes: thiM
   Rhea ['24213', '24215', '24214', '24212']; KEGG R04448; MetaNetX MNXR100611

159. Acyl-carrier protein synthase (ACPS1), EC 2.7.8.7
   Apoprotein + CoA → Acyl carrier protein + H+ + Adenosine 3',5'-bisphosphate  (cytosol)
   Genes: acpT
   MetaNetX MNXR95403

160. Aspartate 1-decarboxylase (ASP1DC), EC 4.1.1.15, 4.1.1.11
   L-Aspartate + H+ → Beta-Alanine + CO2  (cytosol)
   Genes: panD
   Rhea ['19500', '19499', '19498', '19497']; KEGG R00489; MetaNetX MNXR96077

161. Pantothenate synthase (PANTS), EC 6.3.2.1
   Beta-Alanine + ATP + (R)-Pantoate → AMP + H+ + (R)-Pantothenate + Diphosphate  (cytosol)
   Genes: panC
   Rhea ['10914', '10913', '10915', '10912']; KEGG R02473; MetaNetX MNXR102345

162. Pantothenate kinase (PNTK), EC 2.7.1.33
   ATP + (R)-Pantothenate → D-4'-Phosphopantothenate + ADP + H+  (cytosol)
   Genes: coaA
   Rhea ['16376', '16375', '16373', '16374']; KEGG R03018; MetaNetX MNXR103050

163. Phosphopantothenate-cysteine ligase (PPNCL2), EC 6.3.2.5
   D-4'-Phosphopantothenate + CTP + L-Cysteine → N-((R)-4-Phosphopantothenoyl)-L-cysteine + CMP + H+ + Diphosphate  (cytosol)
   Genes: dfp
   Rhea ['19399', '19400', '19397', '19398']; KEGG R04231; MetaNetX MNXR103119

164. Phosphopantothenoylcysteine decarboxylase (PPCDC), EC 4.1.1.36
   N-((R)-4-Phosphopantothenoyl)-L-cysteine + H+ → CO2 + Pantetheine 4'-phosphate  (cytosol)
   Genes: dfp
   Rhea ['16793', '16796', '16794', '16795']; KEGG R03269; MetaNetX MNXR103098

165. Pantetheine-phosphate adenylyltransferase (PTPATi), EC 2.7.7.3
   ATP + H+ + Pantetheine 4'-phosphate → Dephospho-CoA + Diphosphate  (cytosol)
   Genes: coaD
   Rhea ['19803', '19802', '19801', '19804']; KEGG R03035; MetaNetX MNXR95892

166. Dephospho-CoA kinase (DPCOAK), EC 2.7.1.24
   ATP + Dephospho-CoA → ADP + CoA + H+  (cytosol)
   Genes: coaE
   Rhea ['18248', '18245', '18247', '18246']; KEGG R00130; MetaNetX MNXR97762

167. Triphosphoribosyl-dephospho-CoA synthase (TPRDCOAS), EC 2.4.2.52
   ATP + Dephospho-CoA → 2'-(5''-triphosphoribosyl)-3'-dephospho-CoA + Adenine  (cytosol)
   Genes: citG
   Rhea ['15119', '15117', '15120', '15118']; KEGG R09675; MetaNetX MNXR104920

168. NAD synthase (nh3) (NADS1), EC 6.3.5.1, 6.3.1.5
   ATP + Deamino-NAD+ + Ammonium → AMP + H+ + NAD+ + Diphosphate  (cytosol)
   Genes: nadE
   Rhea ['21188', '21190', '21191', '21189']; KEGG R00189; MetaNetX MNXR101897

169. 1-Deoxy-D-xylulose kinase (DXYLK), EC 2.7.1
   ATP + 1-deoxy-D-xylulose → ADP + 1-deoxy-D-xylulose 5-phosphate + H+  (cytosol)
   Genes: xylB
   Rhea ['27991', '27990', '27993', '27992']; MetaNetX MNXR97832

170. 3-methyl-2-oxobutanoate hydroxymethyltransferase (MOHMT), EC 2.1.2.11
   3-Methyl-2-oxobutanoate + H2O + 5,10-Methylenetetrahydrofolate → 2-Dehydropantoate + 5,6,7,8-Tetrahydrofolate  (cytosol)
   Genes: panB
   Rhea ['11824', '11827', '11825', '11826']; KEGG R01226; MetaNetX MNXR101702

171. 2-dehydropantoate 2-reductase (DPR), EC 1.1.1.169
   2-Dehydropantoate + H+ + NADPH → NADP+ + (R)-Pantoate  (cytosol)
   Genes: ilvC
   Rhea ['16233', '16234', '16235', '16236']; KEGG R02472; MetaNetX MNXR97779

172. Thiamine kinase (TMK), EC 2.7.1.89
   ATP + Thiamin → ADP + H+ + Thiamin monophosphate  (cytosol)
   Genes: thiK
   MetaNetX MNXR138875

173. Chorismate pyruvate lyase (CHRPL), EC 4.1.3.40
   Chorismate → 4-Hydroxybenzoate + Pyruvate  (cytosol)
   Genes: pabC
   Rhea ['16508', '16505', '16507', '16506']; KEGG R01302; MetaNetX MNXR96711

174. Biotin sulfoxide reductase (BSORy), EC 1.-.-.-
   D-biotin d-sulfoxide + H+ + NADPH → Biotin + H2O + NADP+  (cytosol)
   Genes: bisC
   Rhea ['30538', '30537', '30535', '30536']; KEGG R10127; MetaNetX MNXR96326

175. Biotin sulfoxide reductase (BSORx)
   D-biotin d-sulfoxide + H+ + NADH → Biotin + H2O + NAD+  (cytosol)
   Genes: bisC
   Rhea ['30534', '30532', '30533', '30531']; MetaNetX MNXR96325

176. GTP cyclohydrolase I (GTPCI), EC 3.5.4.16
   GTP + H2O → 2-Amino-4-hydroxy-6-(erythro-1,2,3-trihydroxypropyl)dihydropteridine triphosphate + Formate + H+  (cytosol)
   Genes: folE
   Rhea ['17476', '17473', '17474', '17475']; KEGG R00424; MetaNetX MNXR100453

177. Dihydroneopterin triphosphate pyrophosphatase (DNTPPA), EC 3.6.1.67
   2-Amino-4-hydroxy-6-(erythro-1,2,3-trihydroxypropyl)dihydropteridine triphosphate + H2O → Dihydroneopterin monophosphate + H+ + Diphosphate  (cytosol)
   Genes: mutT
   Rhea ['25302', '25305', '25303', '25304']; KEGG R04638; MetaNetX MNXR97680

178. Dihydroneopterin monophosphate dephosphorylase (DNMPPA), EC 3.6.1.-
   Dihydroneopterin monophosphate + H2O → Dihydroneopterin + Phosphate  (cytosol)
   Rhea ['25308', '25309', '25306', '25307']; KEGG R04621; MetaNetX MNXR126238

179. Dihydroneopterin epimerase (DHNPTE)
   Dihydroneopterin ⇌ Dihydromonapterin  (cytosol)
   Genes: folB
   MetaNetX MNXR138236

180. Dihydromonapterin reductase (DHMPTR)
   Dihydromonapterin + H+ + NADPH → NADP+ + Tetrahydromonapterin  (cytosol)
   Genes: folM
   MetaNetX MNXR97405

181. Dihydroneopterin aldolase reversible (DHNPA2r), EC 4.1.2.25
   Dihydroneopterin ⇌ 6-hydroxymethyl dihydropterin + Glycolaldehyde  (cytosol)
   Genes: folB
   Rhea ['10541', '10540', '10542', '10543']; KEGG R03504; MetaNetX MNXR125603

182. 6-hydroxymethyl-dihydropterin pyrophosphokinase (HPPK2), EC 2.7.6.3
   6-hydroxymethyl dihydropterin + ATP → 6-hydroxymethyl-dihydropterin pyrophosphate + AMP + H+  (cytosol)
   Genes: folK
   Rhea ['11413', '11412', '11415', '11414']; KEGG R03503; MetaNetX MNXR100694

183. Dihydroneopterin triphosphate 2'-epimerase (DHPTPE), EC 5.1.99.
   2-Amino-4-hydroxy-6-(erythro-1,2,3-trihydroxypropyl)dihydropteridine triphosphate ⇌ Dihydromonapterin-triphosphate  (cytosol)
   Genes: folX
   MetaNetX MNXR142300

184. 6-carboxy-5,6,7,8-tetrahydropterin synthase (CPH4S), EC 4.1.2.50
   2-Amino-4-hydroxy-6-(erythro-1,2,3-trihydroxypropyl)dihydropteridine triphosphate + H2O → Acetaldehyde + 6-carboxy-5,6,7,8-tetrahydropterin + H+ + Inorganic triphosphate  (cytosol)
   Genes: queD
   Rhea ['27969', '27968', '27967', '27966']; KEGG R09959; MetaNetX MNXR95095

185. 7-deaza-7-carboxyguanine synthase (CDGS), EC 4.3.99.3
   6-carboxy-5,6,7,8-tetrahydropterin + H+ → 7-deaza-7-carboxyguanine + Ammonium  (cytosol)
   Rhea ['27974', '27976', '27977', '27975']; KEGG R10002; MetaNetX MNXR96522

186. 7-cyano-7-carbaguanine synthase (CCGS), EC 6.3.4.20
   ATP + 7-deaza-7-carboxyguanine + Ammonium → ADP + H2O + H+ + Phosphate + 7-cyano-7-carbaguanine  (cytosol)
   Genes: queC
   Rhea ['27985', '27984', '27983', '27982']; KEGG R09978; MetaNetX MNXR96492

187. 7-cyano-7-deazaguanine reductase (CDGR), EC 1.7.1.13
   3 H+ + 2 NADPH + 7-cyano-7-carbaguanine → 2 NADP+ + 7-aminomethyl-7-deazaguanine  (cytosol)
   Genes: queF
   Rhea ['13410', '13411', '13412', '13409']; KEGG R07605; MetaNetX MNXR96521

188. L-aspartate oxidase (ASPO3)
   L-Aspartate + Ubiquinone-8 → H+ + Iminoaspartate + Ubiquinol-8  (cytosol)
   Genes: nadB
   Rhea ['28685', '28686', '28683', '28684']; MetaNetX MNXR96091

189. Quinolinate synthase (QULNS), EC 2.5.1.72
   Dihydroxyacetone phosphate + Iminoaspartate → 2 H2O + Phosphate + Quinolinate  (cytosol)
   Genes: nadA
   Rhea ['25889', '25891', '25890', '25888']; KEGG R04292; MetaNetX MNXR103400

190. Nicotinate-nucleotide diphosphorylase (carboxylating) (NNDPR), EC 2.4.2.19
   2 H+ + 5-Phospho-alpha-D-ribose 1-diphosphate + Quinolinate → CO2 + Nicotinate D-ribonucleotide + Diphosphate  (cytosol)
   Genes: nadC
   Rhea ['12735', '12733', '12734', '12736']; KEGG R03348; MetaNetX MNXR101980

191. L-aspartate oxidase (ASPO5), EC 1.5.99
   L-Aspartate + Fumarate → H+ + Iminoaspartate + Succinate  (cytosol)
   Genes: nadB
   Rhea ['30043', '30045', '30044', '30046']; MetaNetX MNXR96093

192. L-aspartate oxidase (ASPO4)
   L-Aspartate + Menaquinone 8 → H+ + Iminoaspartate + Menaquinol 8  (cytosol)
   Genes: nadB
   Rhea ['29192', '29193', '29191', '29194']; MetaNetX MNXR96092

193. L-aspartate oxidase (ASPO6), EC 1.4.3.16
   L-Aspartate + O2 → Hydrogen peroxide + H+ + Iminoaspartate  (cytosol)
   Genes: nadB
   Rhea ['25879', '25878', '25877', '25876']; KEGG R00481; MetaNetX MNXR96094

194. 2,3-dihydroxybenzoylserine hydrolase (DHBSH)
   2,3-dihydroxybenzoylserine + H2O → 2,3-Dihydroxybenzoate + L-Serine  (cytosol)
   MetaNetX MNXR97370

195. (L-seryl)adenylate synthase (SERASr)
   ATP + H+ + L-Serine ⇌ Diphosphate + L-seryl-AMP  (cytosol)
   Genes: entF
   Rhea ['28571', '28573', '28570', '28572']; MetaNetX MNXR104332

196. GDP diphosphokinase (GDPDPK), EC 2.7.6.5
   ATP + GDP → AMP + H+ + Guanosine 3',5'-bis(diphosphate)  (cytosol)
   Genes: spoT
   Rhea ['28098', '28101', '28099', '28100']; MetaNetX MNXR100088

197. NADP phosphatase (NADPPPS), EC 3.1.3.2, 3.1.3.-, 3.1.3.1
   H2O + NADP+ → NAD+ + Phosphate  (cytosol)
   Rhea ['28050', '28052', '28053', '28051']; KEGG R00118; MetaNetX MNXR101798

198. Erythrose 4-phosphate dehydrogenase (E4PD), EC 1.2.1.72
   D-Erythrose 4-phosphate + H2O + NAD+ ⇌ 4-Phospho-D-erythronate + 2 H+ + NADH  (cytosol)
   Genes: gapA
   Rhea ['12058', '12057', '12059', '12056']; KEGG R01825; MetaNetX MNXR97842

199. Erythronate 4-phosphate (4per) dehydrogenase (PERD), EC 1.1.1.290
   4-Phospho-D-erythronate + NAD+ ⇌ H+ + NADH + 2-Oxo-3-hydroxy-4-phosphobutanoate  (cytosol)
   Genes: pdxB
   Rhea ['18831', '18830', '18832', '18829']; KEGG R04210; MetaNetX MNXR102495

200. 4-amino-2-methyl-5-phosphomethylpyrimidine synthetase (AMPMS2)
   5-amino-1-(5-phospho-D-ribosyl)imidazole + H2O + NAD+ → 4-Amino-2-methyl-5-phosphomethylpyrimidine + 2 Formate + 3 H+ + NADH  (cytosol)
   Genes: thiC
   MetaNetX MNXR142626

201. FAD reductase (FADRx2), EC 1.5.1.45, 1.5.1.30
   FAD + H+ + NADPH → FADH2 + NADP+  (cytosol)
   Genes: cysJ and cysI
   Rhea ['30154', '30151', '30153', '30152']; KEGG R09520; MetaNetX MNXR99216

202. Glutathione hydralase (periplasmic) (GTHRDHpp), EC 3.4.19.13
   Reduced glutathione + H2O → Cys Gly + L-Glutamate  (periplasm)
   Genes: ggt
   Rhea ['28809', '28808', '28807', '28810']; KEGG R00494; MetaNetX MNXR100136

203. Malonyl-CoA methyltransferase (MALCOAMT)
   S-Adenosyl-L-methionine + Malonyl CoA → S-Adenosyl-L-homocysteine + Malonyl-CoA methyl ester  (cytosol)
   Genes: bioC
   Rhea ['34900', '34899', '34902', '34901']; MetaNetX MNXR101337

204. 3-Oxo-glutaryl-[ACP] methyl ester synthase (OGMEACPS)
   H+ + Malonyl-[acyl-carrier protein] + Malonyl-CoA methyl ester → CO2 + CoA + 3-Oxo-glutaryl-[acyl-carrier protein] methyl ester  (cytosol)
   Genes: fabH
   MetaNetX MNXR102161

205. 3-Oxo-glutaryl-[ACP] methyl ester reductase (OGMEACPR)
   H+ + NADPH + 3-Oxo-glutaryl-[acyl-carrier protein] methyl ester → 3-Hydroxyglutaryl-[acyl-carrier protein] methyl ester + NADP+  (cytosol)
   Genes: fabG
   MetaNetX MNXR102160

206. 3-Oxo-glutaryl-[ACP] methyl ester dehydratase (OGMEACPD), EC 4.2.1.59
   3-Hydroxyglutaryl-[acyl-carrier protein] methyl ester → Enoylglutaryl-[acyl-carrier protein] methyl ester + H2O  (cytosol)
   Genes: fabZ
   KEGG R10117; MetaNetX MNXR102159

207. Enoylglutaryl-[ACP] methyl ester reductase (EGMEACPR), EC 1.3.1.10
   Enoylglutaryl-[acyl-carrier protein] methyl ester + H+ + NADPH → Glutaryl-[acyl-carrier protein] methyl ester + NADP+  (cytosol)
   Genes: fabI
   KEGG R10118; MetaNetX MNXR97906

208. 3-Oxo-pimeloyl-[ACP] methyl ester synthase (OPMEACPS)
   Glutaryl-[acyl-carrier protein] methyl ester + H+ + Malonyl-[acyl-carrier protein] → Acyl carrier protein + CO2 + 3-Oxo-pimeloyl-[acyl-carrier protein] methyl ester  (cytosol)
   Genes: fabB
   MetaNetX MNXR102208

209. 3-Oxo-pimeloyl-[ACP] methyl ester reductase (OPMEACPR)
   H+ + NADPH + 3-Oxo-pimeloyl-[acyl-carrier protein] methyl ester → 3-Hydroxypimeloyl-[acyl-carrier protein] methyl ester + NADP+  (cytosol)
   Genes: fabG
   MetaNetX MNXR102207

210. 3-Oxo-pimeloyl-[ACP] methyl ester dehydratase (OPMEACPD), EC 4.2.1.59
   3-Hydroxypimeloyl-[acyl-carrier protein] methyl ester → Enoylpimeloyl-[acyl-carrier protein] methyl ester + H2O  (cytosol)
   Genes: fabZ
   KEGG R10121; MetaNetX MNXR102206

211. Enoylpimeloyl-[ACP] methyl ester reductase (EPMEACPR), EC 1.3.1.10
   Enoylpimeloyl-[acyl-carrier protein] methyl ester + H+ + NADPH → NADP+ + Pimeloyl-[acyl-carrier protein] methyl ester  (cytosol)
   Genes: fabI
   KEGG R10122; MetaNetX MNXR97945

212. Pimeloyl-[ACP] methyl ester esterase (PMEACPE), EC 3.1.1.85
   H2O + Pimeloyl-[acyl-carrier protein] methyl ester → Methanol + Pimeloyl-[acyl-carrier protein]  (cytosol)
   Genes: bioH
   KEGG R09725; MetaNetX MNXR103041

213. Cyclic pyranopterin monophosphate synthase (CPMPS), EC 4.1.99.18
   GTP + H2O → Cyclic pyranopterin monophosphate + Diphosphate  (cytosol)
   Genes: moaC and moaA
   MetaNetX MNXR142714

214. Lipoyl(octanoyl) transferase (LIPOCT)
   H+ + Octanoyl-ACP (n-C8:0ACP) → Acyl carrier protein + Octanoate (protein bound)  (cytosol)
   Genes: lipB
   MetaNetX MNXR101089

215. Lipoate-ATP adenylate transferase (LIPATPT), EC 6.3.1.20, 2.7.7.63
   ATP + Lipoate → Lipoyl-AMP + Diphosphate  (cytosol)
   Genes: lplA
   Rhea ['12914', '12915', '12916', '12913']; KEGG R07770; MetaNetX MNXR101081

216. Lipoyl-adenylate protein ligase (LIPAMPL)
   Lipoyl-AMP → AMP + Lipoate (protein bound)  (cytosol)
   Genes: lplA
   MetaNetX MNXR101080

217. Tyrosine lyase (TYRL), EC 4.1.99.19
   S-Adenosyl-L-methionine + NADPH + L-Tyrosine → P-Cresol + 5'-Deoxyadenosine + Dehydroglycine + H+ + L-Methionine + NADP+  (cytosol)
   Genes: thiG
   Rhea ['26361', '26363', '26362', '26364']; MetaNetX MNXR104993

218. Carboxy-S-adenosyl-L-methionine synthase (CXSAMS)
   S-Adenosyl-L-methionine + Prephenate → Carboxy-S-adenosyl-L-methionine + H2O + Phenylpyruvate  (cytosol)
   Genes: cmoA

219. 4-Hydroxy-L-threonine kinase (4HTHRK), EC 2.7.1
   4-Hydroxy-L-threonine + ATP → ADP + H+ + O-Phospho-4-hydroxy-L-threonine  (cytosol)
   Genes: thrB
   Rhea ['28788', '28790', '28789', '28787']; MetaNetX MNXR95023

220. Acid phosphatase (FMN) (ACP1p)
   FMN + H2O → Phosphate + Riboflavin  (periplasm)
   Genes: phoA

221. Octanoate non-lipoylated apo domain ligase (OCTNLL)
   ATP + H+ + Octanoate (n-C8:0) → AMP + Octanoate (protein bound) + Diphosphate  (cytosol)
   Genes: lplA
   MetaNetX MNXR102155